A KEGG organism pathway
Organism: Arthrobacter koreensis (Prokaryotes > Bacteria > Actinomycetota > Arthrobacter)
Genes are placed on KEGG's reference pathway by orthology. The organism may not use every step.
Only part of this genome's gene assignments is listed here. (part 4 of 5)

Further reactions
  3-Oxopropanoate <=> Acetyl-CoA. 3-Oxopropanoate + CoA + NAD+ <=> Acetyl-CoA + CO2 + NADH + H+ (R00705, EC 1.2.1.18, 1.2.1.27). Catalysed by malonate-semialdehyde dehydrogenase (acetylating) / methylmalonate-semialdehyde dehydrogenase: N9A08_03190.
  3-Oxopropanoate <=> Acetyl-CoA. 3-Oxopropanoate + CoA + NADP+ <=> Acetyl-CoA + CO2 + NADPH + H+ (R00706, EC 1.2.1.18). Catalysed by malonate-semialdehyde dehydrogenase (acetylating) / methylmalonate-semialdehyde dehydrogenase: N9A08_03190.
  Nitrate <=> Nitrite. Nitrite + Acceptor + H2O <=> Nitrate + Reduced acceptor (R00798, EC 1.7.99.-). Catalysed by nitrate reductase / nitrite oxidoreductase, beta subunit: narH (N9A08_13505); nitrate reductase gamma subunit: narI (N9A08_13495).
  2-Hydroxy-5-carboxymethylmuconate semialdehyde <=> 5-Carboxymethyl-2-hydroxymuconate. 2-Hydroxy-5-carboxymethylmuconate semialdehyde + NAD+ + H2O <=> 5-Carboxymethyl-2-hydroxymuconate + NADH + H+ (R04418, EC 1.2.1.60). Catalysed by 5-carboxymethyl-2-hydroxymuconic-semialdehyde dehydrogenase: hpaE (N9A08_15355).
  Cyclohexane-1-carboxylate <=> Cyclohexane-1-carbonyl-CoA. Cyclohexane-1-carboxylate + CoA + ATP <=> Cyclohexane-1-carbonyl-CoA + AMP + Diphosphate (R05620, EC 6.2.1.-). Catalysed by cyclohexanecarboxylate-CoA ligase: aroA (N9A08_12335).
  Acetoacetate <=> (R)-3-Hydroxybutanoate. (R)-3-Hydroxybutanoate + NAD+ <=> Acetoacetate + NADH + H+ (R01361, EC 1.1.1.30). Catalysed by 3-hydroxybutyrate dehydrogenase: N9A08_11005.
  L-Serine <=> Pyruvate. L-Serine <=> Pyruvate + Ammonia (R00220, EC 4.3.1.19). Catalysed by threonine dehydratase: ilvA.
  1-Acyl-sn-glycerol 3-phosphate <=> Phosphatidate. Phosphatidate + CoA <=> 1-Acyl-sn-glycerol 3-phosphate + Acyl-CoA (R02241, EC 2.3.1.51). Catalysed by 1-acyl-sn-glycerol-3-phosphate acyltransferase: N9A08_07990.
  (S)-1-Pyrroline-5-carboxylate <=> L-Proline. L-Proline + NAD+ <=> (S)-1-Pyrroline-5-carboxylate + NADH + H+ (R01248, EC 1.5.1.2). Catalysed by pyrroline-5-carboxylate reductase: proC.
  GMP <=> Guanosine. GMP + H2O <=> Guanosine + Orthophosphate (R01227, EC 3.1.3.5). Catalysed by 5'-nucleotidase: N9A08_00845.
  Prephenate <=> Phenylpyruvate. Prephenate <=> Phenylpyruvate + H2O + CO2 (R01373, EC 4.2.1.51). Catalysed by prephenate dehydratase: pheA (N9A08_00405).
  Phenylpyruvate <=> L-Phenylalanine. L-Phenylalanine + 2-Oxoglutarate <=> Phenylpyruvate + L-Glutamate (R00694, EC 2.6.1.1). Catalysed by aspartate aminotransferase: N9A08_05945, N9A08_12485.
  Benzyl alcohol <=> Benzaldehyde. Benzyl alcohol + NAD+ <=> Benzaldehyde + NADH + H+ (R01763, EC 1.1.1.90). Catalysed by aryl-alcohol dehydrogenase: N9A08_00900.
  L-Arogenate <=> L-Phenylalanine. L-Arogenate <=> L-Phenylalanine + H2O + CO2 (R00691, EC 4.2.1.51). Catalysed by prephenate dehydratase: pheA.
  Nitrate <=> Nitrite. Nitrate + Hydroquinone <=> Nitrite + Quinone + H2O (R09497, EC 1.7.5.1). Catalysed by nitrate reductase / nitrite oxidoreductase, beta subunit: narH; nitrate reductase gamma subunit: narI.
  UDP-alpha-D-galactose <=> UDP-alpha-D-galactofuranose (R00505, EC 5.4.99.9). Catalysed by UDP-galactopyranose mutase: glf (N9A08_11160).
  Hexadecanoic acid <=> Palmitoyl-CoA. ATP + Hexadecanoic acid + CoA <=> AMP + Palmitoyl-CoA + Diphosphate (R01280, EC 6.2.1.3). Catalysed by long-chain-fatty-acid---CoA ligase: N9A08_14395.
  D-Ribose 5-phosphate + D-Glyceraldehyde 3-phosphate + L-Glutamine <=> Pyridoxal phosphate. D-Ribose 5-phosphate + D-Glyceraldehyde 3-phosphate + L-Glutamine <=> Pyridoxal phosphate + L-Glutamate + 3 H2O + Orthophosphate (R10089, EC 4.3.3.6). Catalysed by pyridoxal 5'-phosphate synthase pdxS subunit: pdxS (N9A08_09165); pyridoxal 5'-phosphate synthase pdxT subunit: pdxT (N9A08_09125).
  2-Oxoadipate <=> Glutaryl-CoA. 2-Oxoadipate + CoA + NAD+ <=> Glutaryl-CoA + CO2 + NADH + H+ (R01933, EC 1.2.1.-). Catalysed by dihydrolipoyl dehydrogenase: lpdA.
  N-Hydroxycadaverine <=> N1-Hydroxy-N1-succinylcadaverine. N-Hydroxycadaverine + Succinyl-CoA <=> N1-Hydroxy-N1-succinylcadaverine + CoA (R13599, EC 2.3.1.-). Catalysed by hydroxycadaverine acyltransferase: N9A08_01920.
  N1-Hydroxy-N1-succinylcadaverine <=> Desferrioxamine G1. 3 N1-Hydroxy-N1-succinylcadaverine + ATP <=> Desferrioxamine G1 + Diphosphate + AMP + H2O (R13601, EC 6.3.2.-). Catalysed by desferrioxamine E synthetase: N9A08_01915.
  Desferrioxamine G1 <=> Desferrioxamine E. Desferrioxamine G1 + ATP <=> Desferrioxamine E + Diphosphate + AMP (R13602, EC 2.3.1.-). Catalysed by desferrioxamine E synthetase: N9A08_01915.
  3-Oxostearoyl-[acp] <=> (3R)-3-Hydroxyoctadecanoyl-[acyl-carrier protein]. 3-Oxostearoyl-[acp] + NADPH + H+ <=> (3R)-3-Hydroxyoctadecanoyl-[acyl-carrier protein] + NADP+ (R07763, EC 1.1.1.100). Catalysed by 3-oxoacyl-[acyl-carrier protein] reductase: N9A08_08250.
  Octanoic acid <=> [Lipoyl-carrier protein E2]-N6-octanoyl-L-lysine. ATP + Octanoic acid + Lipoyl-carrier protein E2 <=> [Lipoyl-carrier protein E2]-N6-octanoyl-L-lysine + AMP + Diphosphate (R12429, EC 6.3.1.20). Catalysed by lipoate---protein ligase: N9A08_08190.
  Retinol <=> Retinal. Retinol + NAD+ <=> Retinal + NADH + H+ (R02124, EC 1.1.1.1). Catalysed by alcohol dehydrogenase, propanol-preferring: N9A08_14300.
  3-Oxopropanoate <=> beta-Alanine. beta-Alanine + 2-Oxoglutarate <=> 3-Oxopropanoate + L-Glutamate (R00908, EC 2.6.1.19, 2.6.1.55). Catalysed by 4-aminobutyrate aminotransferase / (S)-3-amino-2-methylpropionate transaminase / 5-aminovalerate transaminase: gabT; taurine---2-oxoglutarate transaminase: N9A08_04210.
  Propanoyl-CoA <=> Propanoyl phosphate. Propanoyl-CoA + Orthophosphate <=> Propanoyl phosphate + CoA (R00921, EC 2.3.1.8). Catalysed by phosphate acetyltransferase: pta.
  Propanoyl-CoA <=> Enzyme N6-(S-propyldihydrolipoyl)lysine. Propanoyl-CoA + Enzyme N6-(dihydrolipoyl)lysine <=> CoA + Enzyme N6-(S-propyldihydrolipoyl)lysine (R10998, EC 2.3.1.168). Catalysed by 2-oxoisovalerate dehydrogenase E2 component (dihydrolipoyl transacylase): N9A08_05805, N9A08_13280.
  L-Glutamate <=> L-Glutamine. L-Glutamine + H2O <=> L-Glutamate + Ammonia (R00256, EC 3.5.1.2, 6.3.5.5). Catalysed by glutaminase: glsA (N9A08_04295), glsA (N9A08_07825); carbamoyl-phosphate synthase large subunit: carB; carbamoyl-phosphate synthase small subunit: carA; phosphoribosylformylglycinamidine synthase subunit PurQ / glutaminase: purQ.
  L-Glutamate <=> D-Glutamate (R00260, EC 5.1.1.3). Catalysed by glutamate racemase: murI (N9A08_10565).
  2-Oxoglutarate <=> L-Glutamate. 2 L-Glutamate + NADP+ <=> L-Glutamine + 2-Oxoglutarate + NADPH + H+ (R00114, EC 1.4.1.13). Catalysed by glutamate synthase (NADPH) large chain: gltB.
  2-Oxoglutarate <=> L-Glutamate. L-Glutamate + NAD+ + H2O <=> 2-Oxoglutarate + Ammonia + NADH + H+ (R00243, EC 1.4.1.2). Catalysed by glutamate dehydrogenase: N9A08_11190.
  (4R)-4-Hydroxy-2-oxoglutarate <=> L-erythro-4-Hydroxyglutamate. L-erythro-4-Hydroxyglutamate + 2-Oxoglutarate <=> (4R)-4-Hydroxy-2-oxoglutarate + L-Glutamate (R05052, EC 2.6.1.1). Catalysed by aspartate aminotransferase: N9A08_05945, N9A08_12485.
  Pyridoxine <=> Pyridoxine phosphate. ATP + Pyridoxine <=> ADP + Pyridoxine phosphate (R01909, EC 2.7.1.35). Catalysed by pyridoxine kinase: thiD (N9A08_01840).
  Glycine <=> L-Threonine. L-Threonine <=> Glycine + Acetaldehyde (R00751, EC 4.1.2.48). Catalysed by threonine aldolase: N9A08_07140.
  Pyruvate <=> (S)-Lactate. (S)-Lactate + 2 Ferricytochrome c <=> Pyruvate + 2 Ferrocytochrome c + 2 H+ (R00196, EC 1.1.2.3). Catalysed by L-lactate dehydrogenase (cytochrome): N9A08_03730.
  Acetate <=> Acetyl adenylate. ATP + Acetate <=> Diphosphate + Acetyl adenylate (R00316, EC 6.2.1.1). Catalysed by acetyl-CoA synthetase: acs.
  Acetyl adenylate <=> Acetyl-CoA. Acetyl adenylate + CoA <=> AMP + Acetyl-CoA (R00236, EC 6.2.1.1). Catalysed by acetyl-CoA synthetase: acs.
  Acetaldehyde <=> Acetate. Acetaldehyde + NADP+ + H2O <=> Acetate + NADPH + H+ (R00711, EC 1.2.1.-). Catalysed by aldehyde dehydrogenase: N9A08_13150.
  Pyruvate <=> Acetyl-CoA. Pyruvate + CoA + NAD+ <=> Acetyl-CoA + CO2 + NADH + H+ (R00209, EC 1.2.1.104). Catalysed by pyruvate dehydrogenase E1 component: aceE (N9A08_09850), aceE (N9A08_14425); dihydrolipoyl dehydrogenase: lpdA; pyruvate dehydrogenase E2 component (dihydrolipoyllysine-residue acetyltransferase): sucB (N9A08_06835).
  L-Cysteate <=> 3-Sulfopyruvate. L-Cysteate + 2-Oxoglutarate <=> 3-Sulfopyruvate + L-Glutamate (R02433, EC 2.6.1.1). Catalysed by aspartate aminotransferase: N9A08_05945, N9A08_12485.
  Pyruvate <=> Mercaptopyruvate. Mercaptopyruvate + Thioredoxin <=> Hydrogen sulfide + Pyruvate + Thioredoxin disulfide (R03105, EC 2.8.1.2). Catalysed by thiosulfate/3-mercaptopyruvate sulfurtransferase: N9A08_10830.
  3-Sulfinylpyruvate <=> 3-Sulfino-L-alanine. 3-Sulfino-L-alanine + 2-Oxoglutarate <=> 3-Sulfinylpyruvate + L-Glutamate (R02619, EC 2.6.1.1). Catalysed by aspartate aminotransferase: N9A08_05945, N9A08_12485.
  L-Cysteine + [Enzyme]-cysteine <=> [Enzyme]-S-sulfanylcysteine. [Enzyme]-cysteine + L-Cysteine <=> [Enzyme]-S-sulfanylcysteine + L-Alanine (R07460, EC 2.8.1.7). Catalysed by cysteine desulfurase: N9A08_10435, N9A08_11305.
  3-Sulfino-L-alanine <=> Hypotaurine. 3-Sulfino-L-alanine <=> Hypotaurine + CO2 (R02466, EC 4.1.1.15). Catalysed by glutamate decarboxylase: N9A08_07835.
  Taurine <=> L-Cysteate. L-Cysteate <=> Taurine + CO2 (R01682, EC 4.1.1.15). Catalysed by glutamate decarboxylase: N9A08_07835.
  Taurine <=> Sulfoacetaldehyde. Taurine + 2-Oxoglutarate <=> Sulfoacetaldehyde + L-Glutamate (R01684, EC 2.6.1.55). Catalysed by taurine---2-oxoglutarate transaminase: N9A08_04210.
  Mercaptopyruvate <=> L-Cysteine. L-Cysteine + 2-Oxoglutarate <=> Mercaptopyruvate + Glutamate (R00896, EC 2.6.1.1). Catalysed by aspartate aminotransferase: N9A08_05945, N9A08_12485.
  Phosphoenolpyruvate <=> Pyruvate. Nucleoside triphosphate + Pyruvate <=> NDP + Phosphoenolpyruvate (R02320, EC 2.7.1.40). Catalysed by pyruvate kinase: pyk.
  Oxaloacetate <=> L-Aspartate. L-Aspartate + H2O + Oxygen <=> Oxaloacetate + Ammonia + Hydrogen peroxide (R00357, EC 1.4.3.16). Catalysed by L-aspartate oxidase: nadB.
  2-Oxoglutarate <=> Succinyl-CoA. 2-Oxoglutarate + CoA + NAD+ <=> Succinyl-CoA + CO2 + NADH + H+ (R08549, EC 1.2.1.105). Catalysed by dihydrolipoyl dehydrogenase: lpdA; multifunctional 2-oxoglutarate metabolism enzyme: N9A08_10875.
  D-Glutamate <=> D-Glutamine. D-Glutamine + H2O <=> D-Glutamate + Ammonia (R01579, EC 3.5.1.2). Catalysed by glutaminase: glsA; phosphoribosylformylglycinamidine synthase subunit PurQ / glutaminase: purQ.
  2-Hydroxy-6-oxoocta-2,4,7-trienoate <=> 3-Vinylcatechol. 3-Vinylcatechol + Oxygen <=> 2-Hydroxy-6-oxoocta-2,4,7-trienoate (R05404, EC 1.13.11.2). Catalysed by catechol 2,3-dioxygenase: N9A08_09965.
  2-Methylprop-2-enoyl-CoA <=> (S)-3-Hydroxyisobutyryl-CoA. 2-Methylprop-2-enoyl-CoA + H2O <=> (S)-3-Hydroxyisobutyryl-CoA (R04224, EC 4.2.1.17). Catalysed by enoyl-CoA hydratase: N9A08_13455.
  (S)-3-Hydroxyisobutyrate <=> (S)-Methylmalonate semialdehyde. (S)-3-Hydroxyisobutyrate + NAD+ <=> (S)-Methylmalonate semialdehyde + NADH + H+ (R05066, EC 1.1.1.31). Catalysed by 3-hydroxyisobutyrate dehydrogenase: mmsB (N9A08_03185).
  (S)-Methylmalonate semialdehyde <=> Propanoyl-CoA. (S)-Methylmalonate semialdehyde + CoA + NAD+ <=> Propanoyl-CoA + CO2 + NADH + H+ (R00935, EC 1.2.1.27). Catalysed by malonate-semialdehyde dehydrogenase (acetylating) / methylmalonate-semialdehyde dehydrogenase: N9A08_03190.
  (S)-Methylmalonate semialdehyde <=> L-3-Aminoisobutanoate. L-3-Aminoisobutanoate + 2-Oxoglutarate <=> (S)-Methylmalonate semialdehyde + L-Glutamate (R04188, EC 2.6.1.22). Catalysed by 4-aminobutyrate aminotransferase / (S)-3-amino-2-methylpropionate transaminase / 5-aminovalerate transaminase: gabT.
  2-Methylpropanoyl-CoA <=> [Dihydrolipoyllysine-residue (2-methylpropanoyl)transferase] S-(2-methylpropanoyl)dihydrolipoyllysine. 2-Methylpropanoyl-CoA + Enzyme N6-(dihydrolipoyl)lysine <=> CoA + [Dihydrolipoyllysine-residue (2-methylpropanoyl)transferase] S-(2-methylpropanoyl)dihydrolipoyllysine (R02662, EC 2.3.1.168). Catalysed by 2-oxoisovalerate dehydrogenase E2 component (dihydrolipoyl transacylase): N9A08_05805, N9A08_13280.
  2-Phenylacetamide <=> Phenylacetic acid. 2-Phenylacetamide + H2O <=> Phenylacetic acid + Ammonia (R02540, EC 3.5.1.4). Catalysed by amidase: N9A08_00395, N9A08_03600.
  Mandelonitrile <=> Prunasin. Prunasin + H2O <=> Mandelonitrile + D-Glucose (R02558, EC 3.2.1.21). Catalysed by beta-glucosidase: N9A08_07885.
  Prunasin <=> Amygdalin. Prunasin + D-Glucose <=> Amygdalin + H2O (R02985, EC 3.2.1.21). Catalysed by beta-glucosidase: N9A08_07885.
  Quercetin <=> Isoquercitrin. Isoquercitrin + H2O <=> Quercetin + beta-D-Glucose (R13065, EC 3.2.1.21). Catalysed by beta-glucosidase: N9A08_07885.
  Itaconate <=> Itaconyl-CoA. ATP + Itaconate + CoA <=> ADP + Orthophosphate + Itaconyl-CoA (R02404, EC 6.2.1.5). Catalysed by succinyl-CoA synthetase alpha subunit: sucD; succinyl-CoA synthetase beta subunit: sucC.
  D-Fructose 6-phosphate <=> D-Fructose 1,6-bisphosphate. Diphosphate + D-Fructose 6-phosphate <=> Orthophosphate + D-Fructose 1,6-bisphosphate (R00764, EC 2.7.1.90). Catalysed by ATP-dependent phosphofructokinase / diphosphate-dependent phosphofructokinase: N9A08_12515.
  GTP <=> Guanosine 3'-diphosphate 5'-triphosphate. ATP + GTP <=> AMP + Guanosine 3'-diphosphate 5'-triphosphate (R00429, EC 2.7.6.5). Catalysed by GTP diphosphokinase / guanosine-3',5'-bis(diphosphate) 3'-diphosphatase: N9A08_09085.
  Guanosine 3',5'-bis(diphosphate) <=> GDP. Guanosine 3',5'-bis(diphosphate) + H2O <=> GDP + Diphosphate (R00336, EC 3.1.7.2). Catalysed by GTP diphosphokinase / guanosine-3',5'-bis(diphosphate) 3'-diphosphatase: N9A08_09085.
  GDP <=> GTP. GTP + Pyruvate <=> GDP + Phosphoenolpyruvate (R00430, EC 2.7.1.40). Catalysed by pyruvate kinase: pyk.
  Guanine <=> GMP. GMP + Diphosphate <=> Guanine + 5-Phospho-alpha-D-ribose 1-diphosphate (R01229, EC 2.4.2.8). Catalysed by hypoxanthine phosphoribosyltransferase: hpt (N9A08_00460).
  Xanthine <=> Xanthosine 5'-phosphate. Xanthosine 5'-phosphate + Diphosphate <=> Xanthine + 5-Phospho-alpha-D-ribose 1-diphosphate (R02142, EC 2.4.2.8). Catalysed by hypoxanthine phosphoribosyltransferase: hpt.
  Xanthosine 5'-phosphate <=> Xanthosine. Xanthosine 5'-phosphate + H2O <=> Xanthosine + Orthophosphate (R02719, EC 3.1.3.5). Catalysed by 5'-nucleotidase: N9A08_00845.
  dGTP <=> dGMP. dGTP + H2O <=> dGMP + Diphosphate (R01855, EC 3.6.1.-). Catalysed by XTP/dITP diphosphohydrolase: rdgB (N9A08_10550).
  Deoxyguanosine <=> dGMP. dGMP + H2O <=> Deoxyguanosine + Orthophosphate (R01968, EC 3.1.3.5). Catalysed by 5'-nucleotidase: N9A08_00845.
  Tetrahydrofolate <=> 10-Formyltetrahydrofolate. 10-Formyltetrahydrofolate + H2O <=> Formate + Tetrahydrofolate (R00944, EC 3.5.1.10). Catalysed by formyltetrahydrofolate deformylase: purU (N9A08_04495).
  Tetrahydrofolate <=> 10-Formyltetrahydrofolate. L-Methionyl-tRNA + 10-Formyltetrahydrofolate <=> Tetrahydrofolate + N-Formylmethionyl-tRNA (R03940, EC 2.1.2.9). Catalysed by methionyl-tRNA formyltransferase: fmt (N9A08_07325).
  Tetrahydrofolate <=> 5,10-Methenyltetrahydrofolate. 5'-Phosphoribosylglycinamide + 5,10-Methenyltetrahydrofolate + H2O <=> 5'-Phosphoribosyl-N-formylglycinamide + Tetrahydrofolate (R04326, EC 2.1.2.2). Catalysed by phosphoribosylglycinamide formyltransferase 1: purN.
  Thiosulfate <=> Sulfite. Thiosulfate + Cyanide ion <=> Sulfite + Thiocyanate (R01931, EC 2.8.1.1). Catalysed by thiosulfate/3-mercaptopyruvate sulfurtransferase: N9A08_10830.
  dATP <=> dADP. dATP + Pyruvate <=> dADP + Phosphoenolpyruvate (R01138, EC 2.7.1.40). Catalysed by pyruvate kinase: pyk.
  dADP <=> dAMP. ATP + dAMP <=> ADP + dADP (R01547, EC 2.7.4.3). Catalysed by adenylate kinase: N9A08_12215.
  dAMP <=> Deoxyadenosine. dAMP + H2O <=> Deoxyadenosine + Orthophosphate (R02088, EC 3.1.3.5). Catalysed by 5'-nucleotidase: N9A08_00845.
  Hypoxanthine <=> Adenine. Adenine + H2O <=> Hypoxanthine + Ammonia (R01244, EC 3.5.4.2). Catalysed by adenine deaminase: N9A08_08925.
  IMP <=> Hypoxanthine. IMP + Diphosphate <=> Hypoxanthine + 5-Phospho-alpha-D-ribose 1-diphosphate (R01132, EC 2.4.2.8). Catalysed by hypoxanthine phosphoribosyltransferase: hpt.
  Dimethylallyl diphosphate <=> tRNA containing 6-isopentenyladenosine. Dimethylallyl diphosphate + tRNA adenine <=> Diphosphate + tRNA containing 6-isopentenyladenosine (R01122, EC 2.5.1.75). Catalysed by tRNA dimethylallyltransferase: miaA (N9A08_06110).
  3-Methyl-2-oxobutanoic acid <=> L-Valine. L-Valine + Pyruvate <=> 3-Methyl-2-oxobutanoic acid + L-Alanine (R01215, EC 2.6.1.66). Catalysed by alanine-synthesizing transaminase: N9A08_07565, N9A08_11835.
  3-Methyl-2-oxobutanoic acid <=> [Dihydrolipoyllysine-residue (2-methylpropanoyl)transferase] S-(2-methylpropanoyl)dihydrolipoyllysine. 3-Methyl-2-oxobutanoic acid + Enzyme N6-(lipoyl)lysine <=> [Dihydrolipoyllysine-residue (2-methylpropanoyl)transferase] S-(2-methylpropanoyl)dihydrolipoyllysine + CO2 (R01701, EC 1.2.4.4). Catalysed by 2-oxoisovalerate dehydrogenase E1 component subunit alpha: N9A08_10465, pdhA; 2-oxoisovalerate dehydrogenase E1 component subunit beta: N9A08_10470, N9A08_15670.
  2-Oxobutanoate <=> 2-(alpha-Hydroxypropyl)thiamine diphosphate. 2-Oxobutanoate + Thiamin diphosphate <=> 2-(alpha-Hydroxypropyl)thiamine diphosphate + CO2 (R10996, EC 1.2.4.4). Catalysed by 2-oxoisovalerate dehydrogenase E1 component subunit alpha: N9A08_10465, pdhA; 2-oxoisovalerate dehydrogenase E1 component subunit beta: N9A08_10470, N9A08_15670.
  2-(alpha-Hydroxypropyl)thiamine diphosphate <=> Enzyme N6-(S-propyldihydrolipoyl)lysine. 2-(alpha-Hydroxypropyl)thiamine diphosphate + Enzyme N6-(lipoyl)lysine <=> Enzyme N6-(S-propyldihydrolipoyl)lysine + Thiamin diphosphate (R10997, EC 1.2.4.4). Catalysed by 2-oxoisovalerate dehydrogenase E1 component subunit alpha: N9A08_10465, pdhA; 2-oxoisovalerate dehydrogenase E1 component subunit beta: N9A08_10470, N9A08_15670.
  (S)-3-Methyl-2-oxopentanoic acid <=> [Dihydrolipoyllysine-residue (2-methylpropanoyl)transferase] S-(2-methylbutanoyl)dihydrolipoyllysine. (S)-3-Methyl-2-oxopentanoic acid + Enzyme N6-(lipoyl)lysine <=> [Dihydrolipoyllysine-residue (2-methylpropanoyl)transferase] S-(2-methylbutanoyl)dihydrolipoyllysine + CO2 (R04225, EC 1.2.4.4). Catalysed by 2-oxoisovalerate dehydrogenase E1 component subunit alpha: N9A08_10465, pdhA; 2-oxoisovalerate dehydrogenase E1 component subunit beta: N9A08_10470, N9A08_15670.
  (S)-2-Methylbutanoyl-CoA <=> [Dihydrolipoyllysine-residue (2-methylpropanoyl)transferase] S-(2-methylbutanoyl)dihydrolipoyllysine. (S)-2-Methylbutanoyl-CoA + Enzyme N6-(dihydrolipoyl)lysine <=> CoA + [Dihydrolipoyllysine-residue (2-methylpropanoyl)transferase] S-(2-methylbutanoyl)dihydrolipoyllysine (R03174, EC 2.3.1.168). Catalysed by 2-oxoisovalerate dehydrogenase E2 component (dihydrolipoyl transacylase): N9A08_05805, N9A08_13280.
  alpha-D-Glucose <=> D-Fructose (R00878, EC 5.3.1.5). Catalysed by xylose isomerase: xylA (N9A08_03885).
  D-Fructose <=> D-Fructose 6-phosphate. ATP + D-Fructose <=> ADP + D-Fructose 6-phosphate (R00760, EC 2.7.1.4). Catalysed by fructokinase: N9A08_00315.
  D-Fructose 1-phosphate <=> Glycerone phosphate. D-Fructose 1-phosphate <=> Glycerone phosphate + D-Glyceraldehyde (R02568, EC 4.1.2.13). Catalysed by fructose-bisphosphate aldolase, class II: fbaA.
  D-Fructose 1-phosphate <=> D-Fructose 1,6-bisphosphate. ATP + D-Fructose 1-phosphate <=> ADP + D-Fructose 1,6-bisphosphate (R13203, EC 2.7.1.56). Catalysed by 1-phosphofructokinase: N9A08_00665.
  D-Fructose <=> D-Fructose 1-phosphate. Protein N(pi)-phospho-L-histidine + D-Fructose <=> Protein histidine + D-Fructose 1-phosphate (R03232, EC 2.7.1.202). Catalysed by fructose PTS system EIIA component: N9A08_11930; fructose PTS system EIIBC or EIIC component: N9A08_00660.
  alpha-D-Glucose <=> beta-D-Glucose (R01602, EC 5.1.3.3). Catalysed by aldose 1-epimerase: N9A08_04720.
  beta-D-Glucose <=> beta-D-Glucose 6-phosphate. ATP + beta-D-Glucose <=> ADP + beta-D-Glucose 6-phosphate (R01600, EC 2.7.1.2). Catalysed by glucokinase: N9A08_01670, N9A08_06555.
  beta-D-Glucose <=> beta-D-Glucose 6-phosphate. Polyphosphate + beta-D-Glucose <=> Polyphosphate + beta-D-Glucose 6-phosphate (R02187, EC 2.7.1.63). Catalysed by polyphosphate glucokinase: N9A08_06730.
  CMP <=> Cytidine. CMP + H2O <=> Cytidine + Orthophosphate (R00511, EC 3.1.3.5). Catalysed by 5'-nucleotidase: N9A08_00845.
  Uracil <=> Cytosine. Cytosine + H2O <=> Uracil + Ammonia (R00974, EC 3.5.4.1). Catalysed by cytosine/creatinine deaminase: N9A08_03430.
  CMP <=> Cytidine. ATP + Cytidine <=> ADP + CMP (R00513, EC 2.7.1.48). Catalysed by uridine kinase: N9A08_09315.
  CMP <=> Cytidine. UTP + Cytidine <=> UDP + CMP (R00516). Catalysed by uridine kinase: N9A08_09315.
  CMP <=> Cytidine. GTP + Cytidine <=> GDP + CMP (R00517, EC 2.7.1.48). Catalysed by uridine kinase: N9A08_09315.
  CMP <=> Cytidine. dATP + Cytidine <=> dADP + CMP (R01548). Catalysed by uridine kinase: N9A08_09315.
  CMP <=> Cytidine. dGTP + Cytidine <=> dGDP + CMP (R02091). Catalysed by uridine kinase: N9A08_09315.
  CMP <=> Cytidine. dCTP + Cytidine <=> dCDP + CMP (R02371). Catalysed by uridine kinase: N9A08_09315.
  CMP <=> Cytidine. dUTP + Cytidine <=> dUDP + CMP (R02372). Catalysed by uridine kinase: N9A08_09315.
  CDP <=> CMP. ATP + CMP <=> ADP + CDP (R00512, EC 2.7.4.25). Catalysed by CMP/dCMP kinase: cmk (N9A08_06465).
  dCTP <=> dUTP. dCTP + H2O <=> dUTP + Ammonia (R02325, EC 3.5.4.13). Catalysed by dCTP deaminase: dcd (N9A08_14085).
  dUDP <=> dUMP. ATP + dUMP <=> ADP + dUDP (R02098, EC 2.7.4.9). Catalysed by dTMP kinase: tmk.
  L-Serine <=> 5,10-Methylenetetrahydromethanopterin. L-Serine + 5,6,7,8-Tetrahydromethanopterin <=> 5,10-Methylenetetrahydromethanopterin + Glycine + H2O (R09099, EC 2.1.2.1). Catalysed by glycine hydroxymethyltransferase: N9A08_15540.
  Uroporphyrinogen I <=> Coproporphyrinogen I. Uroporphyrinogen I <=> Coproporphyrinogen I + 4 CO2 (R04972, EC 4.1.1.37). Catalysed by uroporphyrinogen decarboxylase: hemE.
  Hydroxyproline <=> L-1-Pyrroline-3-hydroxy-5-carboxylate. Hydroxyproline + NAD+ <=> L-1-Pyrroline-3-hydroxy-5-carboxylate + NADH + H+ (R03291, EC 1.5.1.2). Catalysed by pyrroline-5-carboxylate reductase: proC.
  Hydroxyproline <=> L-1-Pyrroline-3-hydroxy-5-carboxylate. Hydroxyproline + NADP+ <=> L-1-Pyrroline-3-hydroxy-5-carboxylate + NADPH + H+ (R03293, EC 1.5.1.2). Catalysed by pyrroline-5-carboxylate reductase: proC.
  alpha-D-Ribose 1-phosphate <=> D-Ribose 5-phosphate (R01057, EC 5.4.2.2). Catalysed by phosphoglucomutase: pgm.
  UMP <=> Uridine. UMP + H2O <=> Uridine + Orthophosphate (R00963, EC 3.1.3.5). Catalysed by 5'-nucleotidase: N9A08_00845.
  UMP <=> Uracil. UMP + Diphosphate <=> Uracil + 5-Phospho-alpha-D-ribose 1-diphosphate (R00966, EC 2.4.2.9). Catalysed by uracil phosphoribosyltransferase: upp (N9A08_02060); pyrimidine operon attenuation protein / uracil phosphoribosyltransferase: pyrR (N9A08_08820).
  UMP <=> Uridine. UTP + Uridine <=> UDP + UMP (R00967). Catalysed by uridine kinase: N9A08_09315.
  UMP <=> Uridine. GTP + Uridine <=> GDP + UMP (R00968, EC 2.7.1.48). Catalysed by uridine kinase: N9A08_09315.
  UMP <=> Uridine. ITP + Uridine <=> IDP + UMP (R00970). Catalysed by uridine kinase: N9A08_09315.
  UMP <=> Uridine. dGTP + Uridine <=> dGDP + UMP (R01880). Catalysed by uridine kinase: N9A08_09315.
  UMP <=> Uridine. dTTP + Uridine <=> dTDP + UMP (R02097). Catalysed by uridine kinase: N9A08_09315.
  UMP <=> Uridine. dCTP + Uridine <=> dCDP + UMP (R02327). Catalysed by uridine kinase: N9A08_09315.
  UMP <=> Uridine. dUTP + Uridine <=> dUDP + UMP (R02332). Catalysed by uridine kinase: N9A08_09315.
  Thiamin diphosphate <=> Thiamin monophosphate. Thiamin diphosphate + H2O <=> Thiamin monophosphate + Orthophosphate (R00615, EC 3.6.1.-). Catalysed by ribosome biogenesis GTPase / thiamine phosphate phosphatase: N9A08_10910.
  Thiamin diphosphate <=> Thiamin triphosphate. Thiamin diphosphate + ADP <=> Thiamin triphosphate + AMP (R11319, EC 2.7.4.3). Catalysed by adenylate kinase: N9A08_12215.
  Menaquinone <=> Menaquinol. Menaquinone + H+ + NADH <=> Menaquinol + NAD+ (R02964, EC 1.6.5.2). Catalysed by NAD(P)H dehydrogenase (quinone): N9A08_01550; NAD(P)H dehydrogenase (quinone): N9A08_07015.
  2-Polyprenyl-6-methoxy-1,4-benzoquinone <=> 2-Polyprenyl-3-methyl-6-methoxy-1,4-benzoquinone. 2-Polyprenyl-6-methoxy-1,4-benzoquinone + S-Adenosyl-L-methionine <=> 2-Polyprenyl-3-methyl-6-methoxy-1,4-benzoquinone + S-Adenosyl-L-homocysteine (R08774). Catalysed by demethylmenaquinone methyltransferase / 2-methoxy-6-polyprenyl-1,4-benzoquinol methylase: N9A08_13225.
  Links Ubiquinol and Ubiquinone. 2 Ubiquinol + Oxygen + 4 H+ <=> 2 Ubiquinone + 2 H2O + 4 H+ (R11325, EC 7.1.1.7). Catalysed by cytochrome bd ubiquinol oxidase subunit II: cydB (N9A08_06895).
  meso-2,6-Diaminoheptanedioate <=> UDP-N-acetylmuramoyl-L-alanyl-gamma-D-glutamyl-meso-2,6-diaminopimelate. ATP + UDP-N-acetylmuramoyl-L-alanyl-D-glutamate + meso-2,6-Diaminoheptanedioate <=> ADP + Orthophosphate + UDP-N-acetylmuramoyl-L-alanyl-gamma-D-glutamyl-meso-2,6-diaminopimelate (R02788, EC 6.3.2.13). Catalysed by UDP-N-acetylmuramoyl-L-alanyl-D-glutamate--2,6-diaminopimelate ligase: N9A08_06635.
  UDP-N-acetylmuramoyl-L-alanyl-gamma-D-glutamyl-meso-2,6-diaminopimelate <=> UDP-N-acetylmuramoyl-L-alanyl-D-glutamyl-6-carboxy-L-lysyl-D-alanyl-D-alanine. ATP + UDP-N-acetylmuramoyl-L-alanyl-gamma-D-glutamyl-meso-2,6-diaminopimelate + D-Alanyl-D-alanine <=> ADP + Orthophosphate + UDP-N-acetylmuramoyl-L-alanyl-D-glutamyl-6-carboxy-L-lysyl-D-alanyl-D-alanine (R04617, EC 6.3.2.10). Catalysed by UDP-N-acetylmuramoyl-tripeptide--D-alanyl-D-alanine ligase: N9A08_06640.

Name of this pathway: Metabolic pathways - Arthrobacter koreensis
KEGG pathway ako01100
